One subsystem of Model Exported from COBRA Toolbox (emilpaulitz/PCM), a genome-scale metabolic model of an organism or community that the file does not name: 6 reactions and 2 genes.

1. Phosphoglucomutase, EC 5.4.2.2
   beta-D-glucose 6-phosphate + 0.0395638 prot_G01504 -> Glucose 1-phosphate  (chloroplast)
   Genes: ATSus_1_5G50630

2. Phosphoglucomutase (reversible), EC 5.4.2.2
   Glucose 1-phosphate + 0.11664 prot_G01504 -> beta-D-glucose 6-phosphate  (chloroplast)
   Genes: ATSus_1_5G50630

3. alpha-D-glucose 1,6-phosphomutase, EC 5.4.2.2
   2 H+, proton + Glucose 1-phosphate + 0.11664 prot_G01504 -> D-Glucose 6-phosphate  (chloroplast)
   Genes: ATSus_1_5G50630

4. alpha-D-glucose 1,6-phosphomutase (reversible), EC 5.4.2.2
   D-Glucose 6-phosphate + 0.0395638 prot_G01504 -> 2 H+, proton + Glucose 1-phosphate  (chloroplast)
   Genes: ATSus_1_5G50630

5. UDPG pyrophosphorylase, EC 2.7.7.9
   Uridine triphosphate + H+, proton + Glucose 1-phosphate + 0.0365167 prot_G00844 -> Diphosphate, Pyrophosphate + UDP-Glucose  (chloroplast)
   Genes: ATSus_1_3G51690

6. UDPG pyrophosphorylase (reversible), EC 2.7.7.9
   Diphosphate, Pyrophosphate + UDP-Glucose + 0.0365167 prot_G00844 -> Uridine triphosphate + H+, proton + Glucose 1-phosphate  (chloroplast)
   Genes: ATSus_1_3G51690

Genes: ATSus_1_5G50630, ATSus_1_3G51690

Subsystem: MetaCyc:UDP-alpha-D-glucose biosynthesis